Organism: Escherichia coli
Category: Metabolic

Summary:
Phospholipids are membrane components in E. coli. The major phospholipids of E. coli are phosphatidylethanolamine, phosphatidylglycerol and cardiolipin. All phospholipids contain sn-glycerol-3-phosphate esterified with fatty acids at the sn-1 and sn-2 positions. The reaction starts from a glycerone phosphate (dihydroxyacetone phosphate) produced in glycolysis. The glycerone phosphate is transformed to a sn-glycerol 3-phosphate (glycerol 3 phosphate) by NADPH driven glycerol-3-phosphate dehydrogenase. Sn-glycerol 3-phosphate is transformed to a 1-acyl-sn-glycerol 3-phosphate(1-oleyl-2-lyso-phosphatidate , 1-palmitoylglycerol 3-phosphate , 1-stearoyl-sn-glycerol 3-phosphate). This can be achieve by a sn-glycerol-3-phosphate 1-0-acyltransferase that interacts either with a long-chain acyl-CoA or with an acyl-[acp]. The 1-acyl-sn-glycerol 3-phosphate is transformed into a 1,2-diacyl-sn-glycerol 3-phosphate through a 1-acylglycerol-3-phosphate O-acyltransferase. This compound is then converted into a CPD-diacylglycerol through a CTP (phosphatidate cytididyltransferase. CPD-diacylglycerol can be transformed either to a L-1-phosphatidylserine or a L-1-phosphatidylglycerol-phosphate through a phosphatidylserine synthase or a phosphatidylglycerophosphate synthase respectively. The L-1-phosphatidylserine transforms into L-1-phosphatidylethanolamine through a phosphatidylserine decarboxylase, o the other hand L-1-phosphatidylglycerol-phosphate gets transformed into a L-1-phosphatidyl-glycerol through a phosphatidylglycerophosphatase. These 2 products combines produce a cardiolipin and a ethanolamine. The L-1 phosphatidyl-glycerol can also interact with cardiolipin synthase resulting in a glycerol and a cardiolipin.

References:
PMID 26443744

Pathway: Phospholipid Biosynthesis CL(14:1(11Z)/18:1(9Z)/18:1(9Z)/20:0) (PW759561)